One subsystem of AGORA2 Lactobacillus iners SPIN 2503V10 D, a genome-scale metabolic model of Lactobacillus iners SPIN 2503V10 D, version 2.01: 4 reactions and 2 genes.
Reactions are grouped by the subsystem they have in other AGORA2 strains.

- ITP(3-) + Oxaloacetate <-> CO2 + IDP(3-) + Phosphoenolpyruvate in the cytoplasm. ITP oxaloacetate carboxy lyase adding ITP phosphoenolpyruvate forming, encoded by HMPREF9215_RS03150. MetaNetX MNXR71850.
- 2-Demethylmenaquinol 8 + Fumarate -> 2-Demethylmenaquinone 8 + Succinate in the cytoplasm. fumarate reductase (EC 1.3.99.1), encoded by HMPREF9215_RS00125 and unknown genes. MetaNetX MNXR69006.
- FAD + Succinate <-> FADH2 + Fumarate in the cytoplasm. succinate dehydrogenase (EC 1.3.5.2), encoded by HMPREF9215_RS00125. MetaNetX MNXR82874.
- Fumarate + Ubiquinol-8 -> Ubiquinone-8 + Succinate in the cytoplasm. fumarate reductase (EC 1.3.99.1), no gene assigned.

Subsystem: Citric acid cycle